One subsystem of EMBL GEMs Clostridium perfringens ATCC 13124, a genome-scale metabolic model of Clostridium perfringens ATCC 13124: 3 reactions and 1 gene.
The model file names no subsystems; reactions are grouped by the subsystem or pathway that their identifiers have in BiGG, VMH, KEGG or MetaCyc, so a group may be only a fragment of its pathway.

reaction | equation | compartment | EC | gene rule | PMID
FRD | FADH2 + Fumarate -> FAD + Succinate | cytosol | 1.3.5.1 | - | -
Succinyl-CoA synthetase (ADP-forming) | ATP + CoA + Succinate <-> ADP + Phosphate + Succinyl-CoA | cytosol | 6.2.1.5 | - | -
Malate dehydrogenase | L-Malate + NAD+ <-> H+ + NADH + Oxaloacetate | cytosol | 1.1.1.37 | I6G60_RS00970 [WP_003448546_1] | -

Subsystem: Citric Acid Cycle